A KEGG organism pathway
Organism: Enterococcus faecalis Symbioflor 1 (Prokaryotes > Bacteria > Bacilli > Enterococcus)
Genes are placed on KEGG's reference pathway by orthology. The organism may not use every step.

[Interactions and regulation (reference wiring, genes placed by orthology)]
- EFS1_2210 [dltD] binds dltB.
- dltC binds D-Alanine.

[Genes]
- dltA (EFS1_2213): D-alanine-poly(phosphoribitol) ligase subunit 1 [K03367; EC 6.1.1.13]
- dltB (EFS1_2212): membrane protein involved in D-alanine export [K03739]
- EFS1_2210: D-alanine transfer protein [K03740]
- cypB (EFS1_1291): peptidyl-prolyl cis-trans isomerase [K03767; EC 5.2.1.8]
- EFS1_2470: protease, htrA family [K04771; EC 3.4.21.107]
- dltC (EFS1_2211): D-alanine-poly(phosphoribitol) ligase subunit 2 [K14188; EC 6.1.1.13]
- EFS1_0032: lysylphosphatidylglycerol synthetase domain protein [K14205; EC 2.3.2.3]
- EFS1_0854: lysylphosphatidylglycerol synthetase, putative [K14205; EC 2.3.2.3]

The pathway described above: Cationic antimicrobial peptide (CAMP) resistance - Enterococcus faecalis Symbioflor 1
KEGG pathway efs01503
Class: Human Diseases > Drug resistance: antimicrobial
